Valine, leucine and isoleucine biosynthesis - Anoxybacillus sp. B2M1
KEGG pathway anm00290
Organism: Anoxybacillus sp. B2M1 (Prokaryotes > Bacteria > Bacilli > Anoxybacillus)
Projected from a reference pathway through KEGG orthologs, so not all of it need apply to this organism.
Class: Metabolism > Amino acid metabolism

Valine/isoleucine biosynthesis, pyruvate => valine / 2-oxobutanoate => isoleucine (module M00019, complete in this genome)
1. Pyruvate => (S)-2-Acetolactate. (S)-2-Acetolactate + CO2 <=> 2 Pyruvate (R00226, EC 2.2.1.6). Catalysed by acetolactate synthase I/II/III large subunit: ilvB (GFC28_3485); acetolactate synthase I/III small subunit: ilvN (GFC28_3486).
2. (S)-2-Acetolactate <=> 3-Hydroxy-3-methyl-2-oxobutanoic acid (R05071, EC 1.1.1.86). Catalysed by ketol-acid reductoisomerase: ilvC (GFC28_3487).
3. 3-Hydroxy-3-methyl-2-oxobutanoic acid <=> (R)-2,3-Dihydroxy-3-methylbutanoate. (R)-2,3-Dihydroxy-3-methylbutanoate + NADP+ <=> 3-Hydroxy-3-methyl-2-oxobutanoic acid + NADPH + H+ (R04440, EC 1.1.1.86). Catalysed by ketol-acid reductoisomerase: ilvC.
- Alternative to steps 2-3: (S)-2-Acetolactate => (R)-2,3-Dihydroxy-3-methylbutanoate. (R)-2,3-Dihydroxy-3-methylbutanoate + NADP+ <=> (S)-2-Acetolactate + NADPH + H+ (R04439, EC 1.1.1.86). Catalysed by ketol-acid reductoisomerase: ilvC.
4. (R)-2,3-Dihydroxy-3-methylbutanoate => 3-Methyl-2-oxobutanoic acid. (R)-2,3-Dihydroxy-3-methylbutanoate <=> 3-Methyl-2-oxobutanoic acid + H2O (R04441, EC 4.2.1.9). Catalysed by dihydroxy-acid dehydratase: ilvD (GFC28_399).
5. 3-Methyl-2-oxobutanoic acid => L-Valine. L-Valine + 2-Oxoglutarate <=> 3-Methyl-2-oxobutanoic acid + L-Glutamate (R01214, EC 2.6.1.42). Catalysed by branched-chain amino acid aminotransferase: ilvE (GFC28_3484).
6. New starting compound: 2-Oxobutanoate => (S)-2-Aceto-2-hydroxybutanoate. Pyruvate + 2-Oxobutanoate <=> (S)-2-Aceto-2-hydroxybutanoate + CO2 (R08648, EC 2.2.1.6). Catalysed by acetolactate synthase I/II/III large subunit: ilvB; acetolactate synthase I/III small subunit: ilvN.
7. (S)-2-Aceto-2-hydroxybutanoate <=> (R)-3-Hydroxy-3-methyl-2-oxopentanoate (R05069, EC 1.1.1.86). Catalysed by ketol-acid reductoisomerase: ilvC.
8. (R)-3-Hydroxy-3-methyl-2-oxopentanoate <=> (R)-2,3-Dihydroxy-3-methylpentanoate. (R)-2,3-Dihydroxy-3-methylpentanoate + NADP+ <=> (R)-3-Hydroxy-3-methyl-2-oxopentanoate + NADPH + H+ (R05068, EC 1.1.1.86). Catalysed by ketol-acid reductoisomerase: ilvC.
9. (R)-2,3-Dihydroxy-3-methylpentanoate => (S)-3-Methyl-2-oxopentanoic acid. (R)-2,3-Dihydroxy-3-methylpentanoate <=> (S)-3-Methyl-2-oxopentanoic acid + H2O (R05070, EC 4.2.1.9). Catalysed by dihydroxy-acid dehydratase: ilvD.
10. (S)-3-Methyl-2-oxopentanoic acid => L-Isoleucine. L-Isoleucine + 2-Oxoglutarate <=> (S)-3-Methyl-2-oxopentanoic acid + L-Glutamate (R02199, EC 2.6.1.42). Catalysed by branched-chain amino acid aminotransferase: ilvE.

Leucine biosynthesis, 2-oxoisovalerate => 2-oxoisocaproate (module M00432, complete in this genome)
1. 3-Methyl-2-oxobutanoic acid + Acetyl-CoA => alpha-Isopropylmalate. alpha-Isopropylmalate + CoA <=> Acetyl-CoA + 3-Methyl-2-oxobutanoic acid + H2O (R01213, EC 2.3.3.13). Catalysed by 2-isopropylmalate synthase: leuA (GFC28_3488).
2. alpha-Isopropylmalate <=> (2R,3S)-3-Isopropylmalate. alpha-Isopropylmalate <=> 2-Isopropylmaleate + H2O (R03968, EC 4.2.1.33). Catalysed by 3-isopropylmalate/(R)-2-methylmalate dehydratase large subunit: leuC (GFC28_3490); 3-isopropylmalate/(R)-2-methylmalate dehydratase small subunit: leuD (GFC28_3491). Then: (2R,3S)-3-Isopropylmalate <=> 2-Isopropylmaleate + H2O (R04001, EC 4.2.1.33). Catalysed by 3-isopropylmalate/(R)-2-methylmalate dehydratase large subunit: leuC; 3-isopropylmalate/(R)-2-methylmalate dehydratase small subunit: leuD.
3. (2R,3S)-3-Isopropylmalate => 4-Methyl-2-oxopentanoate. (2R,3S)-3-Isopropylmalate + NAD+ <=> (2S)-2-Isopropyl-3-oxosuccinate + NADH + H+ (R04426, EC 1.1.1.85). Catalysed by 3-isopropylmalate dehydrogenase: leuB (GFC28_3489). Then: 4-Methyl-2-oxopentanoate + CO2 <=> (2S)-2-Isopropyl-3-oxosuccinate (R01652). Non-enzymatic.

Isoleucine biosynthesis, pyruvate => 2-oxobutanoate (module M00535, partly present)
1. Pyruvate => (R)-2-Methylmalate. Reaction R07399. No gene is listed for this step.
2. (R)-2-Methylmalate => 2-Methylmaleate. (R)-2-Methylmalate <=> 2-Methylmaleate + H2O (R03896, EC 4.2.1.35). Catalysed by 3-isopropylmalate/(R)-2-methylmalate dehydratase large subunit: leuC; 3-isopropylmalate/(R)-2-methylmalate dehydratase small subunit: leuD.
3. 2-Methylmaleate => D-erythro-3-Methylmalate. 2-Methylmaleate + H2O <=> D-erythro-3-Methylmalate (R03898, EC 4.2.1.35). Catalysed by 3-isopropylmalate/(R)-2-methylmalate dehydratase large subunit: leuC; 3-isopropylmalate/(R)-2-methylmalate dehydratase small subunit: leuD.
4. D-erythro-3-Methylmalate => 2-Oxobutanoate. 2-Oxobutanoate + CO2 + NADH + H+ <=> D-erythro-3-Methylmalate + NAD+ (R00994, EC 1.1.1.85). Catalysed by 3-isopropylmalate dehydrogenase: leuB.

Further reactions
- L-Threonine => 2-Oxobutanoate. L-Threonine <=> 2-Oxobutanoate + Ammonia (R00996, EC 4.3.1.19). Catalysed by threonine dehydratase: ilvA (GFC28_610), ilvA (GFC28_849).
- 3-Methyl-2-oxobutanoic acid => L-Valine. L-Valine + H2O + NAD+ <=> 3-Methyl-2-oxobutanoic acid + Ammonia + NADH + H+ (R01434, EC 1.4.1.9). Catalysed by leucine dehydrogenase: ldh (GFC28_3795).
- (S)-3-Methyl-2-oxopentanoic acid => L-Isoleucine. L-Isoleucine + NAD+ + H2O <=> (S)-3-Methyl-2-oxopentanoic acid + Ammonia + NADH + H+ (R02196, EC 1.4.1.9). Catalysed by leucine dehydrogenase: ldh.
- L-Leucine <=> 4-Methyl-2-oxopentanoate. L-Leucine + H2O + NAD+ <=> 4-Methyl-2-oxopentanoate + Ammonia + NADH + H+ (R01088, EC 1.4.1.9). Catalysed by leucine dehydrogenase: ldh.
- L-Leucine <=> 4-Methyl-2-oxopentanoate. L-Leucine + 2-Oxoglutarate <=> 4-Methyl-2-oxopentanoate + L-Glutamate (R01090, EC 2.6.1.42). Catalysed by branched-chain amino acid aminotransferase: ilvE.

Modules complete in this genome
- Valine/isoleucine biosynthesis, pyruvate => valine / 2-oxobutanoate => isoleucine (M00019)
- Isoleucine biosynthesis, threonine => 2-oxobutanoate => isoleucine (M00570)
- Leucine biosynthesis, 2-oxoisovalerate => 2-oxoisocaproate (M00432)
